Cardiolipin Biosynthesis CL(14:0(3-OH)/16:0/14:0(3-OH)/16:0) (SMP0676758)

Organism: Shewanella denitrificans (strain OS217 / ATCC BAA-1090 / DSM 15013)
Category: Metabolite Pathway / Metabolic
Propagated by homology from SMP0631217

Description
Phospholipids are membrane components in E. coli. The major phospholipids of E. coli are phosphatidylethanolamine, phosphatidylglycerol, and cardiolipin. All phospholipids contain sn-glycerol-3-phosphate esterified with fatty acids at the sn-1 and sn-2 positions. The reaction starts from a glycerone phosphate (dihydroxyacetone phosphate) produced in glycolysis. The glycerone phosphate is transformed into an sn-glycerol 3-phosphate (glycerol 3 phosphate) by NADPH-driven glycerol-3-phosphate dehydrogenase. sn-Glycerol 3-phosphate is transformed to a 1-acyl-sn-glycerol 3-phosphate (lysophosphatidic acid). This can be achieved by an sn-glycerol-3-phosphate acyltransferase that interacts either with a long-chain acyl-CoA or with an acyl-[acp]. The 1-acyl-sn-glycerol 3-phosphate is transformed into a 1,2-diacyl-sn-glycerol 3-phosphate (phosphatidic acid) through a 1-acylglycerol-3-phosphate O-acyltransferase. This compound is then converted into a CPD-diacylglycerol through a CTP phosphatidate cytididyltransferase. CPD-diacylglycerol can be transformed either into an L-1-phosphatidylserine or an L-1-phosphatidylglycerol-phosphate through a phosphatidylserine synthase or a phosphatidylglycerophosphate synthase, respectively. The L-1-phosphatidylserine transforms into L-1-phosphatidylethanolamine through a phosphatidylserine decarboxylase. On the other hand, L-1-phosphatidylglycerol-phosphate gets transformed into an L-1-phosphatidyl-glycerol through a phosphatidylglycerophosphatase. These 2 products combine to produce a cardiolipin and an ethanolamine. The L-1 phosphatidyl-glycerol can also interact with cardiolipin synthase resulting in a glycerol and a cardiolipin.